One subsystem of tarmodelcandida (hongzhonglu/AlphaGEM), a genome-scale metabolic model of an organism or community that the file does not name: 170 reactions and 8 genes (part 2 of 2).

86. IPC synthase (PI (1-16:0, 2-16:1) ceramide-2 (C26)), EC 2.-.-.-
   ceramide-2 (C26) [Golgi apparatus] + 1-phosphatidyl-1D-myo-inositol (1-16:0, 2-16:1) [gm] → inositol-P-ceramide B (C26) [Golgi apparatus] + diglyceride (1-16:0, 2-16:1) [gm]
   Genes: A0A1D8PEZ7 and O13332
   Evidence: PMID 18296751, 9092515

87. MIPC synthase, EC 2.-.-.-, 2.4.-.-
   GDP-alpha-D-mannose + inositol-P-ceramide B (C26) → GDP + H+ + mannosylinositol phosphorylceramide B (C26)  (Golgi apparatus)
   Genes: A0A1D8PIF7 and A0A1D8PIF7 and A0A1D8PML3 and A0A1D8PKH1 and Q5ADN8 and A0A1D8PIJ0
   Evidence: PMID 12954640, 18296751
   Note: model.S(604,602) curated (PR #222)

88. inositolphosphotransferase (PI (1-16:0, 2-16:1) MIPC-B (C26)), EC 2.-.-.-
   mannosylinositol phosphorylceramide B (C26) [Golgi apparatus] + 1-phosphatidyl-1D-myo-inositol (1-16:0, 2-16:1) [gm] → inositol phosphomannosylinositol phosphoceramide B (C26) [Golgi apparatus] + diglyceride (1-16:0, 2-16:1) [gm]
   Genes: A0A1D8PEJ5
   Evidence: PMID 18296751, 9368028

89. inositolphosphotransferase (PI (1-16:1, 2-16:1) MIPC-B (C26)), EC 2.-.-.-
   mannosylinositol phosphorylceramide B (C26) [Golgi apparatus] + 1-phosphatidyl-1D-myo-inositol (1-16:1, 2-16:1) [gm] → inositol phosphomannosylinositol phosphoceramide B (C26) [Golgi apparatus] + diglyceride (1-16:1, 2-16:1) [gm]
   Genes: A0A1D8PEJ5
   Evidence: PMID 18296751, 9368028

90. inositolphosphotransferase (PI (1-18:0, 2-16:1) MIPC-B (C26)), EC 2.-.-.-
   mannosylinositol phosphorylceramide B (C26) [Golgi apparatus] + 1-phosphatidyl-1D-myo-inositol (1-18:0, 2-16:1) [gm] → inositol phosphomannosylinositol phosphoceramide B (C26) [Golgi apparatus] + diglyceride (1-18:0, 2-16:1) [gm]
   Genes: A0A1D8PEJ5
   Evidence: PMID 18296751, 9368028

91. inositolphosphotransferase (PI (1-18:1, 2-16:1) MIPC-B (C26)), EC 2.-.-.-
   mannosylinositol phosphorylceramide B (C26) [Golgi apparatus] + 1-phosphatidyl-1D-myo-inositol (1-18:1, 2-16:1) [gm] → inositol phosphomannosylinositol phosphoceramide B (C26) [Golgi apparatus] + diglyceride (1-18:1, 2-16:1) [gm]
   Genes: A0A1D8PEJ5
   Evidence: PMID 18296751, 9368028

92. inositolphosphotransferase (PI (1-16:0, 2-18:1) MIPC-B (C26)), EC 2.-.-.-
   mannosylinositol phosphorylceramide B (C26) [Golgi apparatus] + 1-phosphatidyl-1D-myo-inositol (1-16:0, 2-18:1) [gm] → inositol phosphomannosylinositol phosphoceramide B (C26) [Golgi apparatus] + diglyceride (1-16:0, 2-18:1) [gm]
   Genes: A0A1D8PEJ5
   Evidence: PMID 18296751, 9368028

93. inositolphosphotransferase (PI (1-16:1, 2-18:1) MIPC-B (C26)), EC 2.-.-.-
   mannosylinositol phosphorylceramide B (C26) [Golgi apparatus] + 1-phosphatidyl-1D-myo-inositol (1-16:1, 2-18:1) [gm] → inositol phosphomannosylinositol phosphoceramide B (C26) [Golgi apparatus] + diglyceride (1-16:1, 2-18:1) [gm]
   Genes: A0A1D8PEJ5
   Evidence: PMID 18296751, 9368028

94. inositolphosphotransferase (PI (1-18:0, 2-18:1) MIPC-B (C26)), EC 2.-.-.-
   mannosylinositol phosphorylceramide B (C26) [Golgi apparatus] + 1-phosphatidyl-1D-myo-inositol (1-18:0, 2-18:1) [gm] → inositol phosphomannosylinositol phosphoceramide B (C26) [Golgi apparatus] + diglyceride (1-18:0, 2-18:1) [gm]
   Genes: A0A1D8PEJ5
   Evidence: PMID 18296751, 9368028

95. inositolphosphotransferase (PI (1-18:1, 2-18:1) MIPC-B (C26)), EC 2.-.-.-
   mannosylinositol phosphorylceramide B (C26) [Golgi apparatus] + 1-phosphatidyl-1D-myo-inositol (1-18:1, 2-18:1) [gm] → inositol phosphomannosylinositol phosphoceramide B (C26) [Golgi apparatus] + diglyceride (1-18:1, 2-18:1) [gm]
   Genes: A0A1D8PEJ5
   Evidence: PMID 18296751, 9368028

96. IPC synthase (PI (1-16:1, 2-16:1) ceramide-2 (C26)), EC 2.-.-.-
   ceramide-2 (C26) [Golgi apparatus] + 1-phosphatidyl-1D-myo-inositol (1-16:1, 2-16:1) [gm] → inositol-P-ceramide B (C26) [Golgi apparatus] + diglyceride (1-16:1, 2-16:1) [gm]
   Genes: A0A1D8PEZ7 and O13332
   Evidence: PMID 18296751, 9092515

97. IPC synthase (PI (1-18:0, 2-16:1) ceramide-2 (C26)), EC 2.-.-.-
   ceramide-2 (C26) [Golgi apparatus] + 1-phosphatidyl-1D-myo-inositol (1-18:0, 2-16:1) [gm] → inositol-P-ceramide B (C26) [Golgi apparatus] + diglyceride (1-18:0, 2-16:1) [gm]
   Genes: A0A1D8PEZ7 and O13332
   Evidence: PMID 18296751, 9092515

98. IPC synthase (PI (1-18:1, 2-16:1) ceramide-2 (C26)), EC 2.-.-.-
   ceramide-2 (C26) [Golgi apparatus] + 1-phosphatidyl-1D-myo-inositol (1-18:1, 2-16:1) [gm] → inositol-P-ceramide B (C26) [Golgi apparatus] + diglyceride (1-18:1, 2-16:1) [gm]
   Genes: A0A1D8PEZ7 and O13332
   Evidence: PMID 18296751, 9092515

99. IPC synthase (PI (1-16:0, 2-18:1) ceramide-2 (C26)), EC 2.-.-.-
   ceramide-2 (C26) [Golgi apparatus] + 1-phosphatidyl-1D-myo-inositol (1-16:0, 2-18:1) [gm] → inositol-P-ceramide B (C26) [Golgi apparatus] + diglyceride (1-16:0, 2-18:1) [gm]
   Genes: A0A1D8PEZ7 and O13332
   Evidence: PMID 18296751, 9092515

100. IPC synthase (PI (1-16:1, 2-18:1) ceramide-2 (C26)), EC 2.-.-.-
   ceramide-2 (C26) [Golgi apparatus] + 1-phosphatidyl-1D-myo-inositol (1-16:1, 2-18:1) [gm] → inositol-P-ceramide B (C26) [Golgi apparatus] + diglyceride (1-16:1, 2-18:1) [gm]
   Genes: A0A1D8PEZ7 and O13332
   Evidence: PMID 18296751, 9092515

101. IPC synthase (PI (1-18:0, 2-18:1) ceramide-2 (C26)), EC 2.-.-.-
   ceramide-2 (C26) [Golgi apparatus] + 1-phosphatidyl-1D-myo-inositol (1-18:0, 2-18:1) [gm] → inositol-P-ceramide B (C26) [Golgi apparatus] + diglyceride (1-18:0, 2-18:1) [gm]
   Genes: A0A1D8PEZ7 and O13332
   Evidence: PMID 18296751, 9092515

102. IPC synthase (PI (1-18:1, 2-18:1) ceramide-2 (C26)), EC 2.-.-.-
   ceramide-2 (C26) [Golgi apparatus] + 1-phosphatidyl-1D-myo-inositol (1-18:1, 2-18:1) [gm] → inositol-P-ceramide B (C26) [Golgi apparatus] + diglyceride (1-18:1, 2-18:1) [gm]
   Genes: A0A1D8PEZ7 and O13332
   Evidence: PMID 18296751, 9092515

103. IPC synthase (PI (1-16:0, 2-16:1) ceramide-3 (C24)), EC 2.-.-.-
   ceramide-3 (C24) [Golgi apparatus] + 1-phosphatidyl-1D-myo-inositol (1-16:0, 2-16:1) [gm] → inositol-P-ceramide C (C24) [Golgi apparatus] + diglyceride (1-16:0, 2-16:1) [gm]
   Genes: A0A1D8PEZ7 and O13332
   Evidence: PMID 18296751, 9092515

104. MIPC synthase, EC 2.-.-.-, 2.4.-.-
   GDP-alpha-D-mannose + inositol-P-ceramide C (C24) → GDP + H+ + mannosylinositol phosphorylceramide C (C24)  (Golgi apparatus)
   Genes: A0A1D8PIF7 and A0A1D8PIF7 and A0A1D8PML3 and A0A1D8PKH1 and Q5ADN8 and A0A1D8PIJ0
   Evidence: PMID 12954640, 18296751
   Note: model.S(604,603) curated (PR #222)

105. inositolphosphotransferase (PI (1-16:0, 2-16:1) MIPC-C (C24)), EC 2.-.-.-
   mannosylinositol phosphorylceramide C (C24) [Golgi apparatus] + 1-phosphatidyl-1D-myo-inositol (1-16:0, 2-16:1) [gm] → inositol phosphomannosylinositol phosphoceramide C (C24) [Golgi apparatus] + diglyceride (1-16:0, 2-16:1) [gm]
   Genes: A0A1D8PEJ5
   Evidence: PMID 18296751, 9368028

106. inositolphosphotransferase (PI (1-16:1, 2-16:1) MIPC-C (C24)), EC 2.-.-.-
   mannosylinositol phosphorylceramide C (C24) [Golgi apparatus] + 1-phosphatidyl-1D-myo-inositol (1-16:1, 2-16:1) [gm] → inositol phosphomannosylinositol phosphoceramide C (C24) [Golgi apparatus] + diglyceride (1-16:1, 2-16:1) [gm]
   Genes: A0A1D8PEJ5
   Evidence: PMID 18296751, 9368028

107. inositolphosphotransferase (PI (1-18:0, 2-16:1) MIPC-C (C24)), EC 2.-.-.-
   mannosylinositol phosphorylceramide C (C24) [Golgi apparatus] + 1-phosphatidyl-1D-myo-inositol (1-18:0, 2-16:1) [gm] → inositol phosphomannosylinositol phosphoceramide C (C24) [Golgi apparatus] + diglyceride (1-18:0, 2-16:1) [gm]
   Genes: A0A1D8PEJ5
   Evidence: PMID 18296751, 9368028

108. inositolphosphotransferase (PI (1-18:1, 2-16:1) MIPC-C (C24)), EC 2.-.-.-
   mannosylinositol phosphorylceramide C (C24) [Golgi apparatus] + 1-phosphatidyl-1D-myo-inositol (1-18:1, 2-16:1) [gm] → inositol phosphomannosylinositol phosphoceramide C (C24) [Golgi apparatus] + diglyceride (1-18:1, 2-16:1) [gm]
   Genes: A0A1D8PEJ5
   Evidence: PMID 18296751, 9368028

109. inositolphosphotransferase (PI (1-16:0, 2-18:1) MIPC-C (C24)), EC 2.-.-.-
   mannosylinositol phosphorylceramide C (C24) [Golgi apparatus] + 1-phosphatidyl-1D-myo-inositol (1-16:0, 2-18:1) [gm] → inositol phosphomannosylinositol phosphoceramide C (C24) [Golgi apparatus] + diglyceride (1-16:0, 2-18:1) [gm]
   Genes: A0A1D8PEJ5
   Evidence: PMID 18296751, 9368028

110. inositolphosphotransferase (PI (1-16:1, 2-18:1) MIPC-C (C24)), EC 2.-.-.-
   mannosylinositol phosphorylceramide C (C24) [Golgi apparatus] + 1-phosphatidyl-1D-myo-inositol (1-16:1, 2-18:1) [gm] → inositol phosphomannosylinositol phosphoceramide C (C24) [Golgi apparatus] + diglyceride (1-16:1, 2-18:1) [gm]
   Genes: A0A1D8PEJ5
   Evidence: PMID 18296751, 9368028

111. inositolphosphotransferase (PI (1-18:0, 2-18:1) MIPC-C (C24)), EC 2.-.-.-
   mannosylinositol phosphorylceramide C (C24) [Golgi apparatus] + 1-phosphatidyl-1D-myo-inositol (1-18:0, 2-18:1) [gm] → inositol phosphomannosylinositol phosphoceramide C (C24) [Golgi apparatus] + diglyceride (1-18:0, 2-18:1) [gm]
   Genes: A0A1D8PEJ5
   Evidence: PMID 18296751, 9368028

112. inositolphosphotransferase (PI (1-18:1, 2-18:1) MIPC-C (C24)), EC 2.-.-.-
   mannosylinositol phosphorylceramide C (C24) [Golgi apparatus] + 1-phosphatidyl-1D-myo-inositol (1-18:1, 2-18:1) [gm] → inositol phosphomannosylinositol phosphoceramide C (C24) [Golgi apparatus] + diglyceride (1-18:1, 2-18:1) [gm]
   Genes: A0A1D8PEJ5
   Evidence: PMID 18296751, 9368028

113. IPC synthase (PI (1-16:1, 2-16:1) ceramide-3 (C24)), EC 2.-.-.-
   ceramide-3 (C24) [Golgi apparatus] + 1-phosphatidyl-1D-myo-inositol (1-16:1, 2-16:1) [gm] → inositol-P-ceramide C (C24) [Golgi apparatus] + diglyceride (1-16:1, 2-16:1) [gm]
   Genes: A0A1D8PEZ7 and O13332
   Evidence: PMID 18296751, 9092515

114. IPC synthase (PI (1-18:0, 2-16:1) ceramide-3 (C24)), EC 2.-.-.-
   ceramide-3 (C24) [Golgi apparatus] + 1-phosphatidyl-1D-myo-inositol (1-18:0, 2-16:1) [gm] → inositol-P-ceramide C (C24) [Golgi apparatus] + diglyceride (1-18:0, 2-16:1) [gm]
   Genes: A0A1D8PEZ7 and O13332
   Evidence: PMID 18296751, 9092515

115. IPC synthase (PI (1-18:1, 2-16:1) ceramide-3 (C24)), EC 2.-.-.-
   ceramide-3 (C24) [Golgi apparatus] + 1-phosphatidyl-1D-myo-inositol (1-18:1, 2-16:1) [gm] → inositol-P-ceramide C (C24) [Golgi apparatus] + diglyceride (1-18:1, 2-16:1) [gm]
   Genes: A0A1D8PEZ7 and O13332
   Evidence: PMID 18296751, 9092515

116. IPC synthase (PI (1-16:0, 2-18:1) ceramide-3 (C24)), EC 2.-.-.-
   ceramide-3 (C24) [Golgi apparatus] + 1-phosphatidyl-1D-myo-inositol (1-16:0, 2-18:1) [gm] → inositol-P-ceramide C (C24) [Golgi apparatus] + diglyceride (1-16:0, 2-18:1) [gm]
   Genes: A0A1D8PEZ7 and O13332
   Evidence: PMID 18296751, 9092515

117. IPC synthase (PI (1-16:1, 2-18:1) ceramide-3 (C24)), EC 2.-.-.-
   ceramide-3 (C24) [Golgi apparatus] + 1-phosphatidyl-1D-myo-inositol (1-16:1, 2-18:1) [gm] → inositol-P-ceramide C (C24) [Golgi apparatus] + diglyceride (1-16:1, 2-18:1) [gm]
   Genes: A0A1D8PEZ7 and O13332
   Evidence: PMID 18296751, 9092515

118. IPC synthase (PI (1-18:0, 2-18:1) ceramide-3 (C24)), EC 2.-.-.-
   ceramide-3 (C24) [Golgi apparatus] + 1-phosphatidyl-1D-myo-inositol (1-18:0, 2-18:1) [gm] → inositol-P-ceramide C (C24) [Golgi apparatus] + diglyceride (1-18:0, 2-18:1) [gm]
   Genes: A0A1D8PEZ7 and O13332
   Evidence: PMID 18296751, 9092515

119. IPC synthase (PI (1-18:1, 2-18:1) ceramide-3 (C24)), EC 2.-.-.-
   ceramide-3 (C24) [Golgi apparatus] + 1-phosphatidyl-1D-myo-inositol (1-18:1, 2-18:1) [gm] → inositol-P-ceramide C (C24) [Golgi apparatus] + diglyceride (1-18:1, 2-18:1) [gm]
   Genes: A0A1D8PEZ7 and O13332
   Evidence: PMID 18296751, 9092515

120. IPC synthase (PI (1-16:0, 2-16:1) ceramide-3 (C26)), EC 2.-.-.-
   ceramide-3 (C26) [Golgi apparatus] + 1-phosphatidyl-1D-myo-inositol (1-16:0, 2-16:1) [gm] → inositol-P-ceramide C (C26) [Golgi apparatus] + diglyceride (1-16:0, 2-16:1) [gm]
   Genes: A0A1D8PEZ7 and O13332
   Evidence: PMID 18296751, 9092515

121. MIPC synthase, EC 2.-.-.-, 2.4.-.-
   GDP-alpha-D-mannose + inositol-P-ceramide C (C26) → GDP + H+ + mannosylinositol phosphorylceramide C (C26)  (Golgi apparatus)
   Genes: A0A1D8PIF7 and A0A1D8PIF7 and A0A1D8PML3 and A0A1D8PKH1 and Q5ADN8 and A0A1D8PIJ0
   Evidence: PMID 12954640, 18296751
   Note: model.S(604,604) curated (PR #222)

122. inositolphosphotransferase (PI (1-16:0, 2-16:1) MIPC-C (C26)), EC 2.-.-.-
   mannosylinositol phosphorylceramide C (C26) [Golgi apparatus] + 1-phosphatidyl-1D-myo-inositol (1-16:0, 2-16:1) [gm] → inositol phosphomannosylinositol phosphoceramide C (C26) [Golgi apparatus] + diglyceride (1-16:0, 2-16:1) [gm]
   Genes: A0A1D8PEJ5
   Evidence: PMID 18296751, 9368028

123. inositolphosphotransferase (PI (1-16:1, 2-16:1) MIPC-C (C26)), EC 2.-.-.-
   mannosylinositol phosphorylceramide C (C26) [Golgi apparatus] + 1-phosphatidyl-1D-myo-inositol (1-16:1, 2-16:1) [gm] → inositol phosphomannosylinositol phosphoceramide C (C26) [Golgi apparatus] + diglyceride (1-16:1, 2-16:1) [gm]
   Genes: A0A1D8PEJ5
   Evidence: PMID 18296751, 9368028

124. inositolphosphotransferase (PI (1-18:0, 2-16:1) MIPC-C (C26)), EC 2.-.-.-
   mannosylinositol phosphorylceramide C (C26) [Golgi apparatus] + 1-phosphatidyl-1D-myo-inositol (1-18:0, 2-16:1) [gm] → inositol phosphomannosylinositol phosphoceramide C (C26) [Golgi apparatus] + diglyceride (1-18:0, 2-16:1) [gm]
   Genes: A0A1D8PEJ5
   Evidence: PMID 18296751, 9368028

125. inositolphosphotransferase (PI (1-18:1, 2-16:1) MIPC-C (C26)), EC 2.-.-.-
   mannosylinositol phosphorylceramide C (C26) [Golgi apparatus] + 1-phosphatidyl-1D-myo-inositol (1-18:1, 2-16:1) [gm] → inositol phosphomannosylinositol phosphoceramide C (C26) [Golgi apparatus] + diglyceride (1-18:1, 2-16:1) [gm]
   Genes: A0A1D8PEJ5
   Evidence: PMID 18296751, 9368028

126. inositolphosphotransferase (PI (1-16:0, 2-18:1) MIPC-C (C26)), EC 2.-.-.-
   mannosylinositol phosphorylceramide C (C26) [Golgi apparatus] + 1-phosphatidyl-1D-myo-inositol (1-16:0, 2-18:1) [gm] → inositol phosphomannosylinositol phosphoceramide C (C26) [Golgi apparatus] + diglyceride (1-16:0, 2-18:1) [gm]
   Genes: A0A1D8PEJ5
   Evidence: PMID 18296751, 9368028

127. inositolphosphotransferase (PI (1-16:1, 2-18:1) MIPC-C (C26)), EC 2.-.-.-
   mannosylinositol phosphorylceramide C (C26) [Golgi apparatus] + 1-phosphatidyl-1D-myo-inositol (1-16:1, 2-18:1) [gm] → inositol phosphomannosylinositol phosphoceramide C (C26) [Golgi apparatus] + diglyceride (1-16:1, 2-18:1) [gm]
   Genes: A0A1D8PEJ5
   Evidence: PMID 18296751, 9368028

128. inositolphosphotransferase (PI (1-18:0, 2-18:1) MIPC-C (C26)), EC 2.-.-.-
   mannosylinositol phosphorylceramide C (C26) [Golgi apparatus] + 1-phosphatidyl-1D-myo-inositol (1-18:0, 2-18:1) [gm] → inositol phosphomannosylinositol phosphoceramide C (C26) [Golgi apparatus] + diglyceride (1-18:0, 2-18:1) [gm]
   Genes: A0A1D8PEJ5
   Evidence: PMID 18296751, 9368028

129. inositolphosphotransferase (PI (1-18:1, 2-18:1) MIPC-C (C26)), EC 2.-.-.-
   mannosylinositol phosphorylceramide C (C26) [Golgi apparatus] + 1-phosphatidyl-1D-myo-inositol (1-18:1, 2-18:1) [gm] → inositol phosphomannosylinositol phosphoceramide C (C26) [Golgi apparatus] + diglyceride (1-18:1, 2-18:1) [gm]
   Genes: A0A1D8PEJ5
   Evidence: PMID 18296751, 9368028

130. IPC synthase (PI (1-16:1, 2-16:1) ceramide-3 (C26)), EC 2.-.-.-
   ceramide-3 (C26) [Golgi apparatus] + 1-phosphatidyl-1D-myo-inositol (1-16:1, 2-16:1) [gm] → inositol-P-ceramide C (C26) [Golgi apparatus] + diglyceride (1-16:1, 2-16:1) [gm]
   Genes: A0A1D8PEZ7 and O13332
   Evidence: PMID 18296751, 9092515

131. IPC synthase (PI (1-18:0, 2-16:1) ceramide-3 (C26)), EC 2.-.-.-
   ceramide-3 (C26) [Golgi apparatus] + 1-phosphatidyl-1D-myo-inositol (1-18:0, 2-16:1) [gm] → inositol-P-ceramide C (C26) [Golgi apparatus] + diglyceride (1-18:0, 2-16:1) [gm]
   Genes: A0A1D8PEZ7 and O13332
   Evidence: PMID 18296751, 9092515

132. IPC synthase (PI (1-18:1, 2-16:1) ceramide-3 (C26)), EC 2.-.-.-
   ceramide-3 (C26) [Golgi apparatus] + 1-phosphatidyl-1D-myo-inositol (1-18:1, 2-16:1) [gm] → inositol-P-ceramide C (C26) [Golgi apparatus] + diglyceride (1-18:1, 2-16:1) [gm]
   Genes: A0A1D8PEZ7 and O13332
   Evidence: PMID 18296751, 9092515

133. IPC synthase (PI (1-16:0, 2-18:1) ceramide-3 (C26)), EC 2.-.-.-
   ceramide-3 (C26) [Golgi apparatus] + 1-phosphatidyl-1D-myo-inositol (1-16:0, 2-18:1) [gm] → inositol-P-ceramide C (C26) [Golgi apparatus] + diglyceride (1-16:0, 2-18:1) [gm]
   Genes: A0A1D8PEZ7 and O13332
   Evidence: PMID 18296751, 9092515

134. IPC synthase (PI (1-16:1, 2-18:1) ceramide-3 (C26)), EC 2.-.-.-
   ceramide-3 (C26) [Golgi apparatus] + 1-phosphatidyl-1D-myo-inositol (1-16:1, 2-18:1) [gm] → inositol-P-ceramide C (C26) [Golgi apparatus] + diglyceride (1-16:1, 2-18:1) [gm]
   Genes: A0A1D8PEZ7 and O13332
   Evidence: PMID 18296751, 9092515

135. IPC synthase (PI (1-18:0, 2-18:1) ceramide-3 (C26)), EC 2.-.-.-
   ceramide-3 (C26) [Golgi apparatus] + 1-phosphatidyl-1D-myo-inositol (1-18:0, 2-18:1) [gm] → inositol-P-ceramide C (C26) [Golgi apparatus] + diglyceride (1-18:0, 2-18:1) [gm]
   Genes: A0A1D8PEZ7 and O13332
   Evidence: PMID 18296751, 9092515

136. IPC synthase (PI (1-18:1, 2-18:1) ceramide-3 (C26)), EC 2.-.-.-
   ceramide-3 (C26) [Golgi apparatus] + 1-phosphatidyl-1D-myo-inositol (1-18:1, 2-18:1) [gm] → inositol-P-ceramide C (C26) [Golgi apparatus] + diglyceride (1-18:1, 2-18:1) [gm]
   Genes: A0A1D8PEZ7 and O13332
   Evidence: PMID 18296751, 9092515

137. IPC synthase (PI (1-16:0, 2-16:1) ceramide-4 (C24)), EC 2.-.-.-
   ceramide-4 (C24) [Golgi apparatus] + 1-phosphatidyl-1D-myo-inositol (1-16:0, 2-16:1) [gm] → inositol-P-ceramide D (C24) [Golgi apparatus] + diglyceride (1-16:0, 2-16:1) [gm]
   Genes: A0A1D8PEZ7 and O13332
   Evidence: PMID 18296751, 9092515

138. MIPC synthase, EC 2.-.-.-, 2.4.-.-
   GDP-alpha-D-mannose + inositol-P-ceramide D (C24) → GDP + H+ + mannosylinositol phosphorylceramide D (C24)  (Golgi apparatus)
   Genes: A0A1D8PIF7 and A0A1D8PIF7 and A0A1D8PML3 and A0A1D8PKH1 and Q5ADN8 and A0A1D8PIJ0
   Evidence: PMID 12954640, 18296751
   Note: model.S(604,605) curated (PR #222)

139. inositolphosphotransferase (PI (1-16:0, 2-16:1) MIPC-D (C24)), EC 2.-.-.-
   mannosylinositol phosphorylceramide D (C24) [Golgi apparatus] + 1-phosphatidyl-1D-myo-inositol (1-16:0, 2-16:1) [gm] → inositol phosphomannosylinositol phosphoceramide D (C24) [Golgi apparatus] + diglyceride (1-16:0, 2-16:1) [gm]
   Genes: A0A1D8PEJ5
   Evidence: PMID 18296751, 9368028

140. inositolphosphotransferase (PI (1-16:1, 2-16:1) MIPC-D (C24)), EC 2.-.-.-
   mannosylinositol phosphorylceramide D (C24) [Golgi apparatus] + 1-phosphatidyl-1D-myo-inositol (1-16:1, 2-16:1) [gm] → inositol phosphomannosylinositol phosphoceramide D (C24) [Golgi apparatus] + diglyceride (1-16:1, 2-16:1) [gm]
   Genes: A0A1D8PEJ5
   Evidence: PMID 18296751, 9368028

141. inositolphosphotransferase (PI (1-18:0, 2-16:1) MIPC-D (C24)), EC 2.-.-.-
   mannosylinositol phosphorylceramide D (C24) [Golgi apparatus] + 1-phosphatidyl-1D-myo-inositol (1-18:0, 2-16:1) [gm] → inositol phosphomannosylinositol phosphoceramide D (C24) [Golgi apparatus] + diglyceride (1-18:0, 2-16:1) [gm]
   Genes: A0A1D8PEJ5
   Evidence: PMID 18296751, 9368028

142. inositolphosphotransferase (PI (1-18:1, 2-16:1) MIPC-D (C24)), EC 2.-.-.-
   mannosylinositol phosphorylceramide D (C24) [Golgi apparatus] + 1-phosphatidyl-1D-myo-inositol (1-18:1, 2-16:1) [gm] → inositol phosphomannosylinositol phosphoceramide D (C24) [Golgi apparatus] + diglyceride (1-18:1, 2-16:1) [gm]
   Genes: A0A1D8PEJ5
   Evidence: PMID 18296751, 9368028

143. inositolphosphotransferase (PI (1-16:0, 2-18:1) MIPC-D (C24)), EC 2.-.-.-
   mannosylinositol phosphorylceramide D (C24) [Golgi apparatus] + 1-phosphatidyl-1D-myo-inositol (1-16:0, 2-18:1) [gm] → inositol phosphomannosylinositol phosphoceramide D (C24) [Golgi apparatus] + diglyceride (1-16:0, 2-18:1) [gm]
   Genes: A0A1D8PEJ5
   Evidence: PMID 18296751, 9368028

144. inositolphosphotransferase (PI (1-16:1, 2-18:1) MIPC-D (C24)), EC 2.-.-.-
   mannosylinositol phosphorylceramide D (C24) [Golgi apparatus] + 1-phosphatidyl-1D-myo-inositol (1-16:1, 2-18:1) [gm] → inositol phosphomannosylinositol phosphoceramide D (C24) [Golgi apparatus] + diglyceride (1-16:1, 2-18:1) [gm]
   Genes: A0A1D8PEJ5
   Evidence: PMID 18296751, 9368028

145. inositolphosphotransferase (PI (1-18:0, 2-18:1) MIPC-D (C24)), EC 2.-.-.-
   mannosylinositol phosphorylceramide D (C24) [Golgi apparatus] + 1-phosphatidyl-1D-myo-inositol (1-18:0, 2-18:1) [gm] → inositol phosphomannosylinositol phosphoceramide D (C24) [Golgi apparatus] + diglyceride (1-18:0, 2-18:1) [gm]
   Genes: A0A1D8PEJ5
   Evidence: PMID 18296751, 9368028

146. inositolphosphotransferase (PI (1-18:1, 2-18:1) MIPC-D (C24)), EC 2.-.-.-
   mannosylinositol phosphorylceramide D (C24) [Golgi apparatus] + 1-phosphatidyl-1D-myo-inositol (1-18:1, 2-18:1) [gm] → inositol phosphomannosylinositol phosphoceramide D (C24) [Golgi apparatus] + diglyceride (1-18:1, 2-18:1) [gm]
   Genes: A0A1D8PEJ5
   Evidence: PMID 18296751, 9368028

147. IPC synthase (PI (1-16:1, 2-16:1) ceramide-4 (C24)), EC 2.-.-.-
   ceramide-4 (C24) [Golgi apparatus] + 1-phosphatidyl-1D-myo-inositol (1-16:1, 2-16:1) [gm] → inositol-P-ceramide D (C24) [Golgi apparatus] + diglyceride (1-16:1, 2-16:1) [gm]
   Genes: A0A1D8PEZ7 and O13332
   Evidence: PMID 18296751, 9092515

148. IPC synthase (PI (1-18:0, 2-16:1) ceramide-4 (C24)), EC 2.-.-.-
   ceramide-4 (C24) [Golgi apparatus] + 1-phosphatidyl-1D-myo-inositol (1-18:0, 2-16:1) [gm] → inositol-P-ceramide D (C24) [Golgi apparatus] + diglyceride (1-18:0, 2-16:1) [gm]
   Genes: A0A1D8PEZ7 and O13332
   Evidence: PMID 18296751, 9092515

149. IPC synthase (PI (1-18:1, 2-16:1) ceramide-4 (C24)), EC 2.-.-.-
   ceramide-4 (C24) [Golgi apparatus] + 1-phosphatidyl-1D-myo-inositol (1-18:1, 2-16:1) [gm] → inositol-P-ceramide D (C24) [Golgi apparatus] + diglyceride (1-18:1, 2-16:1) [gm]
   Genes: A0A1D8PEZ7 and O13332
   Evidence: PMID 18296751, 9092515

150. IPC synthase (PI (1-16:0, 2-18:1) ceramide-4 (C24)), EC 2.-.-.-
   ceramide-4 (C24) [Golgi apparatus] + 1-phosphatidyl-1D-myo-inositol (1-16:0, 2-18:1) [gm] → inositol-P-ceramide D (C24) [Golgi apparatus] + diglyceride (1-16:0, 2-18:1) [gm]
   Genes: A0A1D8PEZ7 and O13332
   Evidence: PMID 18296751, 9092515

151. IPC synthase (PI (1-16:1, 2-18:1) ceramide-4 (C24)), EC 2.-.-.-
   ceramide-4 (C24) [Golgi apparatus] + 1-phosphatidyl-1D-myo-inositol (1-16:1, 2-18:1) [gm] → inositol-P-ceramide D (C24) [Golgi apparatus] + diglyceride (1-16:1, 2-18:1) [gm]
   Genes: A0A1D8PEZ7 and O13332
   Evidence: PMID 18296751, 9092515

152. IPC synthase (PI (1-18:0, 2-18:1) ceramide-4 (C24)), EC 2.-.-.-
   ceramide-4 (C24) [Golgi apparatus] + 1-phosphatidyl-1D-myo-inositol (1-18:0, 2-18:1) [gm] → inositol-P-ceramide D (C24) [Golgi apparatus] + diglyceride (1-18:0, 2-18:1) [gm]
   Genes: A0A1D8PEZ7 and O13332
   Evidence: PMID 18296751, 9092515

153. IPC synthase (PI (1-18:1, 2-18:1) ceramide-4 (C24)), EC 2.-.-.-
   ceramide-4 (C24) [Golgi apparatus] + 1-phosphatidyl-1D-myo-inositol (1-18:1, 2-18:1) [gm] → inositol-P-ceramide D (C24) [Golgi apparatus] + diglyceride (1-18:1, 2-18:1) [gm]
   Genes: A0A1D8PEZ7 and O13332
   Evidence: PMID 18296751, 9092515

154. IPC synthase (PI (1-16:0, 2-16:1) ceramide-4 (C26)), EC 2.-.-.-
   ceramide-4 (C26) [Golgi apparatus] + 1-phosphatidyl-1D-myo-inositol (1-16:0, 2-16:1) [gm] → inositol-P-ceramide D (C26) [Golgi apparatus] + diglyceride (1-16:0, 2-16:1) [gm]
   Genes: A0A1D8PEZ7 and O13332
   Evidence: PMID 18296751, 9092515

155. MIPC synthase, EC 2.-.-.-, 2.4.-.-
   GDP-alpha-D-mannose + inositol-P-ceramide D (C26) → GDP + H+ + mannosylinositol phosphorylceramide D (C26)  (Golgi apparatus)
   Genes: A0A1D8PIF7 and A0A1D8PIF7 and A0A1D8PML3 and A0A1D8PKH1 and Q5ADN8 and A0A1D8PIJ0
   Evidence: PMID 12954640, 18296751
   Note: model.S(604,606) curated (PR #222)

156. inositolphosphotransferase (PI (1-16:0, 2-16:1) MIPC-D (C26)), EC 2.-.-.-
   mannosylinositol phosphorylceramide D (C26) [Golgi apparatus] + 1-phosphatidyl-1D-myo-inositol (1-16:0, 2-16:1) [gm] → inositol phosphomannosylinositol phosphoceramide D (C26) [Golgi apparatus] + diglyceride (1-16:0, 2-16:1) [gm]
   Genes: A0A1D8PEJ5
   Evidence: PMID 18296751, 9368028

157. inositolphosphotransferase (PI (1-16:1, 2-16:1) MIPC-D (C26)), EC 2.-.-.-
   mannosylinositol phosphorylceramide D (C26) [Golgi apparatus] + 1-phosphatidyl-1D-myo-inositol (1-16:1, 2-16:1) [gm] → inositol phosphomannosylinositol phosphoceramide D (C26) [Golgi apparatus] + diglyceride (1-16:1, 2-16:1) [gm]
   Genes: A0A1D8PEJ5
   Evidence: PMID 18296751, 9368028

158. inositolphosphotransferase (PI (1-18:0, 2-16:1) MIPC-D (C26)), EC 2.-.-.-
   mannosylinositol phosphorylceramide D (C26) [Golgi apparatus] + 1-phosphatidyl-1D-myo-inositol (1-18:0, 2-16:1) [gm] → inositol phosphomannosylinositol phosphoceramide D (C26) [Golgi apparatus] + diglyceride (1-18:0, 2-16:1) [gm]
   Genes: A0A1D8PEJ5
   Evidence: PMID 18296751, 9368028

159. inositolphosphotransferase (PI (1-18:1, 2-16:1) MIPC-D (C26)), EC 2.-.-.-
   mannosylinositol phosphorylceramide D (C26) [Golgi apparatus] + 1-phosphatidyl-1D-myo-inositol (1-18:1, 2-16:1) [gm] → inositol phosphomannosylinositol phosphoceramide D (C26) [Golgi apparatus] + diglyceride (1-18:1, 2-16:1) [gm]
   Genes: A0A1D8PEJ5
   Evidence: PMID 18296751, 9368028

160. inositolphosphotransferase (PI (1-16:0, 2-18:1) MIPC-D (C26)), EC 2.-.-.-
   mannosylinositol phosphorylceramide D (C26) [Golgi apparatus] + 1-phosphatidyl-1D-myo-inositol (1-16:0, 2-18:1) [gm] → inositol phosphomannosylinositol phosphoceramide D (C26) [Golgi apparatus] + diglyceride (1-16:0, 2-18:1) [gm]
   Genes: A0A1D8PEJ5
   Evidence: PMID 18296751, 9368028

161. inositolphosphotransferase (PI (1-16:1, 2-18:1) MIPC-D (C26)), EC 2.-.-.-
   mannosylinositol phosphorylceramide D (C26) [Golgi apparatus] + 1-phosphatidyl-1D-myo-inositol (1-16:1, 2-18:1) [gm] → inositol phosphomannosylinositol phosphoceramide D (C26) [Golgi apparatus] + diglyceride (1-16:1, 2-18:1) [gm]
   Genes: A0A1D8PEJ5
   Evidence: PMID 18296751, 9368028

162. inositolphosphotransferase (PI (1-18:0, 2-18:1) MIPC-D (C26)), EC 2.-.-.-
   mannosylinositol phosphorylceramide D (C26) [Golgi apparatus] + 1-phosphatidyl-1D-myo-inositol (1-18:0, 2-18:1) [gm] → inositol phosphomannosylinositol phosphoceramide D (C26) [Golgi apparatus] + diglyceride (1-18:0, 2-18:1) [gm]
   Genes: A0A1D8PEJ5
   Evidence: PMID 18296751, 9368028

163. inositolphosphotransferase (PI (1-18:1, 2-18:1) MIPC-D (C26)), EC 2.-.-.-
   mannosylinositol phosphorylceramide D (C26) [Golgi apparatus] + 1-phosphatidyl-1D-myo-inositol (1-18:1, 2-18:1) [gm] → inositol phosphomannosylinositol phosphoceramide D (C26) [Golgi apparatus] + diglyceride (1-18:1, 2-18:1) [gm]
   Genes: A0A1D8PEJ5
   Evidence: PMID 18296751, 9368028

164. IPC synthase (PI (1-16:1, 2-16:1) ceramide-4 (C26)), EC 2.-.-.-
   ceramide-4 (C26) [Golgi apparatus] + 1-phosphatidyl-1D-myo-inositol (1-16:1, 2-16:1) [gm] → inositol-P-ceramide D (C26) [Golgi apparatus] + diglyceride (1-16:1, 2-16:1) [gm]
   Genes: A0A1D8PEZ7 and O13332
   Evidence: PMID 18296751, 9092515

165. IPC synthase (PI (1-18:0, 2-16:1) ceramide-4 (C26)), EC 2.-.-.-
   ceramide-4 (C26) [Golgi apparatus] + 1-phosphatidyl-1D-myo-inositol (1-18:0, 2-16:1) [gm] → inositol-P-ceramide D (C26) [Golgi apparatus] + diglyceride (1-18:0, 2-16:1) [gm]
   Genes: A0A1D8PEZ7 and O13332
   Evidence: PMID 18296751, 9092515

166. IPC synthase (PI (1-18:1, 2-16:1) ceramide-4 (C26)), EC 2.-.-.-
   ceramide-4 (C26) [Golgi apparatus] + 1-phosphatidyl-1D-myo-inositol (1-18:1, 2-16:1) [gm] → inositol-P-ceramide D (C26) [Golgi apparatus] + diglyceride (1-18:1, 2-16:1) [gm]
   Genes: A0A1D8PEZ7 and O13332
   Evidence: PMID 18296751, 9092515

167. IPC synthase (PI (1-16:0, 2-18:1) ceramide-4 (C26)), EC 2.-.-.-
   ceramide-4 (C26) [Golgi apparatus] + 1-phosphatidyl-1D-myo-inositol (1-16:0, 2-18:1) [gm] → inositol-P-ceramide D (C26) [Golgi apparatus] + diglyceride (1-16:0, 2-18:1) [gm]
   Genes: A0A1D8PEZ7 and O13332
   Evidence: PMID 18296751, 9092515

168. IPC synthase (PI (1-16:1, 2-18:1) ceramide-4 (C26)), EC 2.-.-.-
   ceramide-4 (C26) [Golgi apparatus] + 1-phosphatidyl-1D-myo-inositol (1-16:1, 2-18:1) [gm] → inositol-P-ceramide D (C26) [Golgi apparatus] + diglyceride (1-16:1, 2-18:1) [gm]
   Genes: A0A1D8PEZ7 and O13332
   Evidence: PMID 18296751, 9092515

169. IPC synthase (PI (1-18:0, 2-18:1) ceramide-4 (C26)), EC 2.-.-.-
   ceramide-4 (C26) [Golgi apparatus] + 1-phosphatidyl-1D-myo-inositol (1-18:0, 2-18:1) [gm] → inositol-P-ceramide D (C26) [Golgi apparatus] + diglyceride (1-18:0, 2-18:1) [gm]
   Genes: A0A1D8PEZ7 and O13332
   Evidence: PMID 18296751, 9092515

170. IPC synthase (PI (1-18:1, 2-18:1) ceramide-4 (C26)), EC 2.-.-.-
   ceramide-4 (C26) [Golgi apparatus] + 1-phosphatidyl-1D-myo-inositol (1-18:1, 2-18:1) [gm] → inositol-P-ceramide D (C26) [Golgi apparatus] + diglyceride (1-18:1, 2-18:1) [gm]
   Genes: A0A1D8PEZ7 and O13332
   Evidence: PMID 18296751, 9092515

Subsystem: Sphingoglycolipid metabolism